One subsystem of KBase model GCF_000023145.1, a genome-scale metabolic model of Corynebacterium kroppenstedtii DSM 44385: 18 reactions.
The model file names no subsystems; reactions are grouped by the subsystem or pathway that their identifiers have in BiGG, VMH, KEGG or MetaCyc, so a group may be only a fragment of its pathway.

reaction | equation | compartment | EC | gene rule | PMID
D-glycero-beta-D-manno-heptose-7-phosphate aldose-ketose-isomerase | Sedoheptulose7-phosphate => D-Glycero-D-manno-heptose7-phosphate | cytosol | 5.3.1.28 | - | -
ATP:D-glycero-beta-D-manno-heptose 7-phosphate 1-phosphotransferase | ATP + D-Glycero-D-manno-heptose7-phosphate => ADP + H+ + D-Glycero-D-manno-heptose1-7-bisphosphate | cytosol | 2.7.1.167 | - | -
D-glycero-beta-D-manno-heptose 1,7-bisphosphate 7-phosphohydrolase | H2O + D-Glycero-D-manno-heptose1-7-bisphosphate => Phosphate + D-Glycero-D-manno-heptose1-phosphate | cytosol | 3.1.3.82 | - | -
ATP:D-glycero-beta-D-manno-heptose 1-phosphate adenylyltransferase | ATP + D-Glycero-D-manno-heptose1-phosphate => PPi + ADP-D-glycero-D-manno-heptose | cytosol | 2.7.7.70 | - | -
ADP-D-glycero-D-manno-heptose 6-epimerase | ADP-D-glycero-D-manno-heptose => ADP-L-glycero-D-manno-heptose | cytosol | 5.1.3.20 | - | -
phosphoenolpyruvate:D-arabinose-5-phosphate C-(1-carboxyvinyl)transferase (phosphate-hydrolysing, 2-carboxy-2-oxoethyl-forming) | H2O + Phosphoenolpyruvate + D-Arabinose5-phosphate => Phosphate + 3-Deoxy-D-manno-octulosonate8-phosphate | cytosol | 2.5.1.55, 4.1.2.16 | - | -
3-Deoxy-D-manno-octulosonate-8-phosphate 8-phosphohydrolase | H2O + 3-Deoxy-D-manno-octulosonate8-phosphate => Phosphate + KDO | cytosol | 3.1.3.45 | - | -
CTP:3-deoxy-D-manno-octulosonate cytidylyltransferase | CTP + KDO => PPi + H+ + CMP-KDO | cytosol | 2.7.7.38 | - | -
CMP-3-deoxy-D-manno-oct-2-ulosonate:lipid IVA 3-deoxy-D-manno-oct-2-ulosonate transferase | CMP-KDO + Lipid IV(A) => CMP + H+ + KDO-lipid IV(A) | cytosol | 2.4.99.12 | - | -
CMP-3-deoxy-D-manno-oct-2-ulosonate:(KDO)-lipid IVA 3-deoxy-D-manno-oct-2-ulosonate transferase | CMP-KDO + KDO-lipid IV(A) => CMP + H+ + kdo2-lipid iva | cytosol | 2.4.99.13 | - | -
Endotoxin Synthesis (lauroyl transferase) | kdo2-lipid iva + Dodecanoyl-ACP => Lauroyl-KDO2-lipid IV(A) + ACP | cytosol | 2.3.1.-, 2.3.1.241 | - | -
Endotoxin Synthesis (myristoyl transferase) | Lauroyl-KDO2-lipid IV(A) + Myristoyl-ACP => kdo2-lipid a + ACP | cytosol | 2.3.1.- | - | -
(R)-3-Hydroxytetradecanoly-[acyl-carrier-protein]:UDP-N-acetyl-glucosamine 3-O-(3-hydroxytetradecanoyl)transferase | UDP-N-acetylglucosamine + H+ + HMA => UDP-3-O-(beta-hydroxymyristoyl)-N-acetylglucosamine + ACP | cytosol | 2.3.1.129 | - | -
UDP-3-O-[(3R)-3-hydroxymyristoyl]-N-acetylglucosamine amidohydrolase | H2O + UDP-3-O-(beta-hydroxymyristoyl)-N-acetylglucosamine => Acetate + UDP-3-O-(beta-hydroxymyristoyl)-D-glucosamine | cytosol | 3.5.1.108 | - | -
(3R)-3-hydroxymyristoyl-[acyl-carrier protein]:UDP-3-O-[(3R)-3-hydroxymyristoyl]-alpha-D-glucosamine N-acetyltransferase | UDP-3-O-(beta-hydroxymyristoyl)-D-glucosamine + HMA => UDP-2,3-bis(3-hydroxytetradecanoyl)glucosamine + ACP | cytosol | 2.3.1.191 | - | -
UDP-2,3-bis(3-hydroxytetradecanoyl)glucosamine:2,3-bis-(3-hydroxytetradecanoyl)-alpha-D-glucosaminyl-1-phosphate 2,3-bis(3-hydroxytetradecanoyl)-glucosaminyltransferase | UDP-2,3-bis(3-hydroxytetradecanoyl)glucosamine + Lipid X => UDP + Lipid A disaccharide | cytosol | 2.4.1.182 | - | -
ATP:2,3,2',3'-tetrakis(3-hydroxytetradecanoyl)-D-glucosaminyl-beta-D-1,6-glucosaminyl-alpha-phosphate 4-O'-phosphotransferase | ATP + Lipid A disaccharide => ADP + H+ + Lipid IV(A) | cytosol | 2.7.1.130 | - | -
UDP-2,3-bis[(3R)-3-hydroxymyristoyl]-alpha-D-glucosamine 2,3-bis[(3R)-3-hydroxymyristoyl]-beta-D-glucosaminyl 1-phosphate phosphohydrolase | H2O + UDP-2,3-bis(3-hydroxytetradecanoyl)glucosamine => 2 H+ + UMP + Lipid X | cytosol | 3.6.1.54 | - | -

Subsystem: Lipopolysaccharide biosynthesis